One subsystem of Path2Models BMID000000140821, a genome-scale metabolic model of Alkaliphilus oremlandii (strain OhILAs): 3 reactions and 6 genes.
The model assigns no subsystems; reactions are grouped by the KEGG pathway of their KEGG reaction, so a group may be only a fragment of its pathway. Arrows are two-way because the pipeline did not curate directions.

- H(+) + L-lysinium(1+) <-> CO(2) + cadaverine in the intracellular. L-lysine carboxy-lyase (cadaverine-forming) (EC 4.1.1.18), encoded by Clos_0383.
- 2-oxoglutarate + L-phenylalanine <-> keto-phenylpyruvate + L-glutamate in the intracellular. L-Phenylalanine:2-oxoglutarate aminotransferase (EC 2.6.1.1, 2.6.1.24, 2.6.1.42, 2.6.1.5, 2.6.1.57, 2.6.1.58, 2.6.1.60, 2.6.1.7, 2.6.1.9), encoded by Clos_0073 or Clos_0851 or Clos_1546 or MetaCyc_GHBG_2084_MONOMER or MetaCyc_GHBG_2365_MONOMER.
- pyruvate + L-phenylalanine <-> keto-phenylpyruvate + L-alanine zwitterion in the intracellular. L-phenylalanine:pyruvate aminotransferase (EC 2.6.1.58), encoded by Clos_0073 or Clos_0851 or Clos_1546.

Genes: Clos_0383, Clos_0073, Clos_0851, Clos_1546, MetaCyc_GHBG_2084_MONOMER, MetaCyc_GHBG_2365_MONOMER

Subsystem: Tropane, piperidine and pyridine alkaloid biosynthesis